Pantothenate and CoA biosynthesis in an organism or community that the file does not name
Subsystem of bin60.mdl (vicru93/Community-scale-metabolic-modelling-in-AD), a genome-scale metabolic model of an organism or community that the file does not name. It holds 6 reactions and 4 genes.
The model file names no subsystems; reactions are grouped by the subsystem or pathway that their identifiers have in BiGG, VMH, KEGG or MetaCyc, so a group may be only a fragment of its pathway.

1. ATP:pantetheine-4'-phosphate adenylyltransferase, EC 2.7.7.3
   ATP + Phosphopantetheine -> PPi + Dephospho-CoA  (cytosol)
   Genes: bin60.fa_assembly.RAST.CDS.2322_mRNA and bin60.fa_assembly.RAST.CDS.2322

2. ATP:dephospho-CoA 3'-phosphotransferase, EC 2.7.1.24
   ATP + Dephospho-CoA -> ADP + CoA + H+  (cytosol)
   Genes: bin60.fa_assembly.RAST.CDS.537 and bin60.fa_assembly.RAST.CDS.537_mRNA

3. pyruvate:pyruvate acetaldehydetransferase (decarboxylating), EC 2.2.1.6
   2 Pyruvate + H+ -> ALCTT + CO2  (cytosol)

4. 2,3-Dihydroxy-3-methylbutanoate:NADP+ oxidoreductase (isomerizing), EC 1.1.1.86
   NADPH + H+ + ALCTT -> NADP + 2,3-Dihydroxy-isovalerate  (cytosol)

5. 2,3-Dihydroxy-3-methylbutanoate hydro-lyase, EC 4.2.1.9
   2,3-Dihydroxy-isovalerate -> H2O + 3-Methyl-2-oxobutanoate  (cytosol)

6. CoA:apo-[acyl-carrier-protein] pantetheinephosphotransferase, EC 2.7.8.7, 2.7.8.-
   CoA + apo-ACP -> Adenosine 3-5-bisphosphate + ACP  (cytosol)

Genes: bin60.fa_assembly.RAST.CDS.537, bin60.fa_assembly.RAST.CDS.537_mRNA, bin60.fa_assembly.RAST.CDS.2322_mRNA, bin60.fa_assembly.RAST.CDS.2322